Biosynthesis of secondary metabolites - Kwoniella dejecticola (part 1 of 3)
KEGG pathway kdj01110
Organism: Kwoniella dejecticola (Eukaryotes > Fungi > Basidiomycetes > Tremellomycetes)
The steps and any description are KEGG's general ones. This genome's genes are matched to them by orthology.
Class: Pathway map

Ergocalciferol biosynthesis, FPP => ergosterol/ergocalciferol (module M00102, complete in this genome):
1) trans,trans-Farnesyl diphosphate <=> Presqualene diphosphate. 2 trans,trans-Farnesyl diphosphate <=> Diphosphate + Presqualene diphosphate (R00702, EC 2.5.1.21). Catalysed by farnesyl-diphosphate farnesyltransferase: I303_103048 (28966767).
2) Presqualene diphosphate <=> Squalene. Presqualene diphosphate + NADPH + H+ <=> Diphosphate + Squalene + NADP+ (R02872, EC 2.5.1.21). Catalysed by farnesyl-diphosphate farnesyltransferase: I303_103048.
3) Squalene <=> (S)-2,3-Epoxysqualene. Squalene + Oxygen + [Reduced NADPH---hemoprotein reductase] <=> (S)-2,3-Epoxysqualene + [Oxidized NADPH---hemoprotein reductase] + H2O (R02874, EC 1.14.14.17). Catalysed by squalene monooxygenase: I303_104893 (28969360).
4) (S)-2,3-Epoxysqualene <=> Lanosterol (R03199, EC 5.4.99.7). Catalysed by lanosterol synthase: I303_105223 (28969029).
5) Lanosterol <=> 4,4-Dimethyl-5alpha-cholesta-8,14,24-trien-3beta-ol. Lanosterol + 3 [Reduced NADPH---hemoprotein reductase] + 3 Oxygen <=> 4,4-Dimethyl-5alpha-cholesta-8,14,24-trien-3beta-ol + Formate + 3 [Oxidized NADPH---hemoprotein reductase] + 4 H2O (R05640, EC 1.14.14.154). Catalysed by sterol 14alpha-demethylase: I303_104245 (28968478).
6) 4,4-Dimethyl-5alpha-cholesta-8,14,24-trien-3beta-ol <=> 14-Demethyllanosterol. 14-Demethyllanosterol + NADP+ <=> 4,4-Dimethyl-5alpha-cholesta-8,14,24-trien-3beta-ol + NADPH + H+ (R05639, EC 1.3.1.70). Catalysed by Delta14-sterol reductase: I303_104268 (28968454).
7) 14-Demethyllanosterol <=> 4alpha-Methylzymosterol-4-carboxylate. 14-Demethyllanosterol + 6 Ferrocytochrome b5 + 3 Oxygen + 6 H+ <=> 4alpha-Methylzymosterol-4-carboxylate + 6 Ferricytochrome b5 + 4 H2O (R07509, EC 1.14.18.9). Catalysed by methylsterol monooxygenase: I303_101227 (28964932).
8) 4alpha-Methylzymosterol-4-carboxylate <=> 3-Keto-4-methylzymosterol. 4alpha-Methylzymosterol-4-carboxylate + NADP+ <=> 3-Keto-4-methylzymosterol + NADPH + H+ + CO2 (R07494, EC 1.1.1.170). Catalysed by sterol-4alpha-carboxylate 3-dehydrogenase (decarboxylating): I303_101856 (28965707).
9) 3-Keto-4-methylzymosterol <=> 4alpha-Methylzymosterol. 3-Keto-4-methylzymosterol + NADPH + H+ <=> 4alpha-Methylzymosterol + NADP+ (R07495, EC 1.1.1.270). Catalysed by 3-keto steroid reductase: I303_107739 (28971443).
10) 4alpha-Methylzymosterol <=> 4alpha-Carboxy-5alpha-cholesta-8,24-dien-3beta-ol. 4alpha-Methylzymosterol + 6 Ferrocytochrome b5 + 3 Oxygen + 6 H+ <=> 4alpha-Carboxy-5alpha-cholesta-8,24-dien-3beta-ol + 6 Ferricytochrome b5 + 4 H2O (R12403, EC 1.14.18.9). Catalysed by methylsterol monooxygenase: I303_101227.
11) 4alpha-Carboxy-5alpha-cholesta-8,24-dien-3beta-ol <=> Zymosterone. 4alpha-Carboxy-5alpha-cholesta-8,24-dien-3beta-ol + NADP+ <=> Zymosterone + NADPH + H+ + CO2 (R12404, EC 1.1.1.170). Catalysed by sterol-4alpha-carboxylate 3-dehydrogenase (decarboxylating): I303_101856.
12) Zymosterone <=> Zymosterol. Zymosterone + NADPH + H+ <=> Zymosterol + NADP+ (R12405, EC 1.1.1.270). Catalysed by 3-keto steroid reductase: I303_107739.
13) Zymosterol <=> Fecosterol. S-Adenosyl-L-methionine + Zymosterol <=> S-Adenosyl-L-homocysteine + Fecosterol (R04427, EC 2.1.1.41). Catalysed by sterol 24-C-methyltransferase: I303_103707 (28967422).
14) Fecosterol <=> Episterol (R07497). Catalysed by C-8 sterol isomerase: I303_108092 (28971782).
15) Episterol <=> 5-Dehydroepisterol. Episterol + 2 Ferrocytochrome b5 + Oxygen + 2 H+ <=> 5-Dehydroepisterol + 2 Ferricytochrome b5 + 2 H2O (R07491, EC 1.14.19.20). Catalysed by Delta7-sterol 5-desaturase: I303_100097 (28963796).
16) 5-Dehydroepisterol <=> Ergosta-5,7,22,24(28)-tetraen-3beta-ol. 5-Dehydroepisterol + NADPH + H+ + Oxygen <=> Ergosta-5,7,22,24(28)-tetraen-3beta-ol + NADP+ + 2 H2O (R07506, EC 1.14.19.41). Catalysed by sterol 22-desaturase: I303_106731 (28972325).
17) Ergosta-5,7,22,24(28)-tetraen-3beta-ol <=> Ergosterol. Ergosterol + NADP+ <=> Ergosta-5,7,22,24(28)-tetraen-3beta-ol + NADPH + H+ (R05641, EC 1.3.1.71). Catalysed by Delta24(24(1))-sterol reductase: I303_100981 (28964684).
18) Ergosterol => Vitamin D2. Ergosterol + hn <=> Vitamin D2 (R03677). Non-enzymatic.

Valine/isoleucine biosynthesis, pyruvate => valine / 2-oxobutanoate => isoleucine (module M00019, complete in this genome):
1) Pyruvate <=> (S)-2-Acetolactate. (S)-2-Acetolactate + CO2 <=> 2 Pyruvate (R00226, EC 2.2.1.6). Catalysed by acetolactate synthase I/II/III large subunit: I303_104388 (28968334); acetolactate synthase I/III small subunit: I303_105364 (28968889).
2) (S)-2-Acetolactate <=> 3-Hydroxy-3-methyl-2-oxobutanoic acid (R05071, EC 1.1.1.86). Catalysed by ketol-acid reductoisomerase: I303_106649 (28972407).
3) 3-Hydroxy-3-methyl-2-oxobutanoic acid <=> (R)-2,3-Dihydroxy-3-methylbutanoate. (R)-2,3-Dihydroxy-3-methylbutanoate + NADP+ <=> 3-Hydroxy-3-methyl-2-oxobutanoic acid + NADPH + H+ (R04440, EC 1.1.1.86). Catalysed by ketol-acid reductoisomerase: I303_106649.
  Alternative to steps 2-3: (S)-2-Acetolactate => (R)-2,3-Dihydroxy-3-methylbutanoate. (R)-2,3-Dihydroxy-3-methylbutanoate + NADP+ <=> (S)-2-Acetolactate + NADPH + H+ (R04439, EC 1.1.1.86). Catalysed by ketol-acid reductoisomerase: I303_106649.
4) (R)-2,3-Dihydroxy-3-methylbutanoate <=> 3-Methyl-2-oxobutanoic acid. (R)-2,3-Dihydroxy-3-methylbutanoate <=> 3-Methyl-2-oxobutanoic acid + H2O (R04441, EC 4.2.1.9). Catalysed by dihydroxy-acid dehydratase: I303_102470 (28966184).
5) 3-Methyl-2-oxobutanoic acid <=> L-Valine. L-Valine + 2-Oxoglutarate <=> 3-Methyl-2-oxobutanoic acid + L-Glutamate (R01214, EC 2.6.1.42). Catalysed by branched-chain amino acid aminotransferase: I303_100015 (28963714), I303_105525 (28968732).
6) New starting compound: 2-Oxobutanoate <=> (S)-2-Aceto-2-hydroxybutanoate. Pyruvate + 2-Oxobutanoate <=> (S)-2-Aceto-2-hydroxybutanoate + CO2 (R08648, EC 2.2.1.6). Catalysed by acetolactate synthase I/II/III large subunit: I303_104388; acetolactate synthase I/III small subunit: I303_105364.
7) (S)-2-Aceto-2-hydroxybutanoate <=> (R)-3-Hydroxy-3-methyl-2-oxopentanoate (R05069, EC 1.1.1.86). Catalysed by ketol-acid reductoisomerase: I303_106649.
8) (R)-3-Hydroxy-3-methyl-2-oxopentanoate <=> (R)-2,3-Dihydroxy-3-methylpentanoate. (R)-2,3-Dihydroxy-3-methylpentanoate + NADP+ <=> (R)-3-Hydroxy-3-methyl-2-oxopentanoate + NADPH + H+ (R05068, EC 1.1.1.86). Catalysed by ketol-acid reductoisomerase: I303_106649.
9) (R)-2,3-Dihydroxy-3-methylpentanoate <=> (S)-3-Methyl-2-oxopentanoic acid. (R)-2,3-Dihydroxy-3-methylpentanoate <=> (S)-3-Methyl-2-oxopentanoic acid + H2O (R05070, EC 4.2.1.9). Catalysed by dihydroxy-acid dehydratase: I303_102470.
10) (S)-3-Methyl-2-oxopentanoic acid <=> L-Isoleucine. L-Isoleucine + 2-Oxoglutarate <=> (S)-3-Methyl-2-oxopentanoic acid + L-Glutamate (R02199, EC 2.6.1.42). Catalysed by branched-chain amino acid aminotransferase: I303_100015, I303_105525.

Histidine biosynthesis, PRPP => histidine (module M00026, complete in this genome):
1) 5-Phospho-alpha-D-ribose 1-diphosphate <=> 1-(5-Phospho-D-ribosyl)-ATP. 1-(5-Phospho-D-ribosyl)-ATP + Diphosphate <=> ATP + 5-Phospho-alpha-D-ribose 1-diphosphate (R01071, EC 2.4.2.17). Catalysed by ATP phosphoribosyltransferase: I303_101755 (28965808).
2) 1-(5-Phospho-D-ribosyl)-ATP <=> Phosphoribosyl-AMP. 1-(5-Phospho-D-ribosyl)-ATP + H2O <=> Phosphoribosyl-AMP + Diphosphate (R04035, EC 3.6.1.31). Catalysed by phosphoribosyl-ATP pyrophosphohydrolase / phosphoribosyl-AMP cyclohydrolase / histidinol dehydrogenase: I303_104980 (28969274).
3) Phosphoribosyl-AMP <=> 5-(5-Phospho-D-ribosylaminoformimino)-1-(5-phosphoribosyl)-imidazole-4-carboxamide. Phosphoribosyl-AMP + H2O <=> 5-(5-Phospho-D-ribosylaminoformimino)-1-(5-phosphoribosyl)-imidazole-4-carboxamide (R04037, EC 3.5.4.19). Catalysed by phosphoribosyl-ATP pyrophosphohydrolase / phosphoribosyl-AMP cyclohydrolase / histidinol dehydrogenase: I303_104980.
4) 5-(5-Phospho-D-ribosylaminoformimino)-1-(5-phosphoribosyl)-imidazole-4-carboxamide <=> N-(5'-Phospho-D-1'-ribulosylformimino)-5-amino-1-(5''-phospho-D-ribosyl)-4-imidazolecarboxamide (R04640, EC 5.3.1.16). Catalysed by phosphoribosylformimino-5-aminoimidazole carboxamide ribotide isomerase: I303_103850 (28967568).
5) N-(5'-Phospho-D-1'-ribulosylformimino)-5-amino-1-(5''-phospho-D-ribosyl)-4-imidazolecarboxamide <=> D-erythro-1-(Imidazol-4-yl)glycerol 3-phosphate. N-(5'-Phospho-D-1'-ribulosylformimino)-5-amino-1-(5''-phospho-D-ribosyl)-4-imidazolecarboxamide + L-Glutamine <=> D-erythro-1-(Imidazol-4-yl)glycerol 3-phosphate + 1-(5'-Phosphoribosyl)-5-amino-4-imidazolecarboxamide + L-Glutamate (R04558, EC 4.3.2.10). Catalysed by imidazole glycerol-phosphate synthase: I303_108055 (28971745).
6) D-erythro-1-(Imidazol-4-yl)glycerol 3-phosphate <=> 3-(Imidazol-4-yl)-2-oxopropyl phosphate. D-erythro-1-(Imidazol-4-yl)glycerol 3-phosphate <=> 3-(Imidazol-4-yl)-2-oxopropyl phosphate + H2O (R03457, EC 4.2.1.19). Catalysed by imidazoleglycerol-phosphate dehydratase: I303_102472 (28966186).
7) 3-(Imidazol-4-yl)-2-oxopropyl phosphate <=> L-Histidinol phosphate. L-Histidinol phosphate + 2-Oxoglutarate <=> 3-(Imidazol-4-yl)-2-oxopropyl phosphate + L-Glutamate (R03243, EC 2.6.1.9). Catalysed by histidinol-phosphate aminotransferase: I303_103694 (28967409).
8) L-Histidinol phosphate <=> L-Histidinol. L-Histidinol phosphate + H2O <=> L-Histidinol + Orthophosphate (R03013, EC 3.1.3.15). Catalysed by histidinol-phosphatase (PHP family): I303_101107 (28964810).
9) L-Histidinol <=> L-Histidinal. L-Histidinol + NAD+ <=> L-Histidinal + NADH + H+ (R03012, EC 1.1.1.23). Catalysed by phosphoribosyl-ATP pyrophosphohydrolase / phosphoribosyl-AMP cyclohydrolase / histidinol dehydrogenase: I303_104980.
10) L-Histidinal <=> L-Histidine. L-Histidinal + H2O + NAD+ <=> L-Histidine + NADH + H+ (R01163, EC 1.1.1.23). Catalysed by phosphoribosyl-ATP pyrophosphohydrolase / phosphoribosyl-AMP cyclohydrolase / histidinol dehydrogenase: I303_104980.

Heme biosynthesis, animals and fungi, glycine => heme (module M00868, complete in this genome):
1) Glycine <=> 5-Aminolevulinate. Succinyl-CoA + Glycine <=> 5-Aminolevulinate + CoA + CO2 (R00830, EC 2.3.1.37). Catalysed by 5-aminolevulinate synthase: I303_103473 (28967194).
2) 5-Aminolevulinate <=> Porphobilinogen. 2 5-Aminolevulinate <=> Porphobilinogen + 2 H2O (R00036, EC 4.2.1.24). Catalysed by porphobilinogen synthase: I303_104700 (28968020).
3) Porphobilinogen <=> Hydroxymethylbilane. 4 Porphobilinogen + H2O <=> Hydroxymethylbilane + 4 Ammonia (R00084, EC 2.5.1.61). Catalysed by hydroxymethylbilane synthase: I303_101226 (28964931).
4) Hydroxymethylbilane <=> Uroporphyrinogen III. Hydroxymethylbilane <=> Uroporphyrinogen III + H2O (R03165, EC 4.2.1.75). Catalysed by uroporphyrinogen-III synthase: I303_100364 (28964063).
5) Uroporphyrinogen III <=> Coproporphyrinogen III. Uroporphyrinogen III <=> Coproporphyrinogen III + 4 CO2 (R03197, EC 4.1.1.37). Catalysed by uroporphyrinogen decarboxylase: I303_104025 (28967743).
6) Coproporphyrinogen III <=> Protoporphyrinogen IX. Coproporphyrinogen III + Oxygen <=> Protoporphyrinogen IX + 2 CO2 + 2 H2O (R03220, EC 1.3.3.3). Catalysed by coproporphyrinogen III oxidase: I303_108230 (28971143).
7) Protoporphyrinogen IX <=> Protoporphyrin. Protoporphyrinogen IX + 3 Oxygen <=> Protoporphyrin + 3 Hydrogen peroxide (R03222, EC 1.3.3.4). Catalysed by protoporphyrinogen/coproporphyrinogen III oxidase: I303_107432 (28970535).
8) Protoporphyrin <=> Heme. Protoporphyrin + Fe2+ <=> Heme + 2 H+ (R00310, EC 4.98.1.1). Catalysed by protoporphyrin/coproporphyrin ferrochelatase: I303_106471 (28971970).

Shikimate pathway, phosphoenolpyruvate + erythrose-4P => chorismate (module M00022, complete in this genome):
1) Phosphoenolpyruvate + D-Erythrose 4-phosphate <=> 2-Dehydro-3-deoxy-D-arabino-heptonate 7-phosphate. Phosphoenolpyruvate + D-Erythrose 4-phosphate + H2O <=> 2-Dehydro-3-deoxy-D-arabino-heptonate 7-phosphate + Orthophosphate (R01826, EC 2.5.1.54). Catalysed by 3-deoxy-7-phosphoheptulonate synthase: I303_100970 (28964673), I303_101669 (28965894), I303_107402 (28970505).
2) 2-Dehydro-3-deoxy-D-arabino-heptonate 7-phosphate <=> 3-Dehydroquinate. 2-Dehydro-3-deoxy-D-arabino-heptonate 7-phosphate <=> 3-Dehydroquinate + Orthophosphate (R03083, EC 4.2.3.4). Catalysed by 3-dehydroquinate synthase: I303_104112 (28968608); pentafunctional AROM polypeptide: I303_103774 (28967491).
3) 3-Dehydroquinate <=> 3-Dehydroshikimate. 3-Dehydroquinate <=> 3-Dehydroshikimate + H2O (R03084, EC 4.2.1.10). Catalysed by pentafunctional AROM polypeptide: I303_103774.
4) 3-Dehydroshikimate <=> Shikimate. Shikimate + NADP+ <=> 3-Dehydroshikimate + NADPH + H+ (R02413, EC 1.1.1.25). Catalysed by pentafunctional AROM polypeptide: I303_103774.
5) Shikimate <=> Shikimate 3-phosphate. ATP + Shikimate <=> ADP + Shikimate 3-phosphate (R02412, EC 2.7.1.71). Catalysed by pentafunctional AROM polypeptide: I303_103774.
6) Shikimate 3-phosphate <=> 5-O-(1-Carboxyvinyl)-3-phosphoshikimate. Phosphoenolpyruvate + Shikimate 3-phosphate <=> Orthophosphate + 5-O-(1-Carboxyvinyl)-3-phosphoshikimate (R03460, EC 2.5.1.19). Catalysed by pentafunctional AROM polypeptide: I303_103774.
7) 5-O-(1-Carboxyvinyl)-3-phosphoshikimate <=> Chorismate. 5-O-(1-Carboxyvinyl)-3-phosphoshikimate <=> Chorismate + Orthophosphate (R01714, EC 4.2.3.5). Catalysed by chorismate synthase: I303_102571 (28966284).

Tryptophan biosynthesis, chorismate => tryptophan (module M00023, complete in this genome):
1) Chorismate <=> Anthranilate. Chorismate + Ammonia <=> Anthranilate + Pyruvate + H2O (R00985, EC 4.1.3.27). Catalysed by anthranilate synthase component I: I303_106788 (28972269); anthranilate synthase / indole-3-glycerol phosphate synthase / phosphoribosylanthranilate isomerase: I303_104833 (28967885). Alternatively: Chorismate + L-Glutamine <=> Anthranilate + Pyruvate + L-Glutamate (R00986, EC 4.1.3.27). Catalysed by anthranilate synthase component I: I303_106788; anthranilate synthase / indole-3-glycerol phosphate synthase / phosphoribosylanthranilate isomerase: I303_104833.
2) Anthranilate <=> N-(5-Phospho-D-ribosyl)anthranilate. N-(5-Phospho-D-ribosyl)anthranilate + Diphosphate <=> Anthranilate + 5-Phospho-alpha-D-ribose 1-diphosphate (R01073, EC 2.4.2.18). Catalysed by anthranilate phosphoribosyltransferase: I303_107820 (28971523).
3) N-(5-Phospho-D-ribosyl)anthranilate <=> 1-(2-Carboxyphenylamino)-1-deoxy-D-ribulose 5-phosphate (R03509, EC 5.3.1.24). Catalysed by anthranilate synthase / indole-3-glycerol phosphate synthase / phosphoribosylanthranilate isomerase: I303_104833.
4) 1-(2-Carboxyphenylamino)-1-deoxy-D-ribulose 5-phosphate <=> Indoleglycerol phosphate. 1-(2-Carboxyphenylamino)-1-deoxy-D-ribulose 5-phosphate <=> Indoleglycerol phosphate + CO2 + H2O (R03508, EC 4.1.1.48). Catalysed by anthranilate synthase / indole-3-glycerol phosphate synthase / phosphoribosylanthranilate isomerase: I303_104833.
5) Indoleglycerol phosphate <=> L-Tryptophan. L-Serine + Indoleglycerol phosphate <=> L-Tryptophan + D-Glyceraldehyde 3-phosphate + H2O (R02722, EC 4.2.1.20). Catalysed by tryptophan synthase: I303_107725 (28971429).

Glyoxylate cycle (module M00012, complete in this genome):
1) Acetyl-CoA + Oxaloacetate <=> Citrate. Citrate + CoA <=> Acetyl-CoA + H2O + Oxaloacetate (R00351, EC 2.3.3.1). Catalysed by citrate synthase: I303_104257 (28968465).
2) Citrate <=> cis-Aconitate. Citrate <=> cis-Aconitate + H2O (R01325, EC 4.2.1.3). Catalysed by aconitate hydratase: I303_105234 (28969017), I303_105647 (28969368).
3) cis-Aconitate <=> Isocitrate. Isocitrate <=> cis-Aconitate + H2O (R01900, EC 4.2.1.3). Catalysed by aconitate hydratase: I303_105234, I303_105647.
4) Isocitrate <=> Glyoxylate. Isocitrate <=> Succinate + Glyoxylate (R00479, EC 4.1.3.1). Catalysed by isocitrate/methylisocitrate lyase: I303_100297 (28963996), I303_103645 (28967365).
5) Acetyl-CoA + Glyoxylate <=> (S)-Malate. (S)-Malate + CoA <=> Acetyl-CoA + H2O + Glyoxylate (R00472, EC 2.3.3.9). Catalysed by malate synthase: I303_100066 (28963765).
6) (S)-Malate <=> Oxaloacetate. (S)-Malate + NAD+ <=> Oxaloacetate + NADH + H+ (R00342, EC 1.1.1.37). Catalysed by malate dehydrogenase: I303_108491 (28970884), I303_108425 (28970949).

Threonine biosynthesis, aspartate => homoserine => threonine (module M00018, complete in this genome):
1) L-Aspartate <=> 4-Phospho-L-aspartate. ATP + L-Aspartate <=> ADP + 4-Phospho-L-aspartate (R00480, EC 2.7.2.4). Catalysed by aspartate kinase: I303_107105 (28970206).
2) 4-Phospho-L-aspartate <=> L-Aspartate 4-semialdehyde. L-Aspartate 4-semialdehyde + Orthophosphate + NADP+ <=> 4-Phospho-L-aspartate + NADPH + H+ (R02291, EC 1.2.1.11). Catalysed by aspartate-semialdehyde dehydrogenase: I303_104367 (28968356).
3) L-Aspartate 4-semialdehyde <=> L-Homoserine. L-Homoserine + NAD+ <=> L-Aspartate 4-semialdehyde + NADH + H+ (R01773, EC 1.1.1.3). Catalysed by homoserine dehydrogenase: I303_102221 (28965338). Alternatively: L-Homoserine + NADP+ <=> L-Aspartate 4-semialdehyde + NADPH + H+ (R01775, EC 1.1.1.3). Catalysed by homoserine dehydrogenase: I303_102221.
4) L-Homoserine <=> O-Phospho-L-homoserine. ATP + L-Homoserine <=> ADP + O-Phospho-L-homoserine (R01771, EC 2.7.1.39). Catalysed by homoserine kinase: I303_105618 (28968638).
5) O-Phospho-L-homoserine <=> L-Threonine. O-Phospho-L-homoserine + H2O <=> L-Threonine + Orthophosphate (R01466, EC 4.2.3.1). Catalysed by threonine synthase: I303_103943 (28967659).

Lycopene biosynthesis, geranylgeranyl-PP => lycopene (module M00097, complete in this genome):
1) Geranylgeranyl diphosphate <=> Prephytoene diphosphate. 2 Geranylgeranyl diphosphate <=> Diphosphate + Prephytoene diphosphate (R02065, EC 2.5.1.32). Catalysed by 15-cis-phytoene synthase / lycopene beta-cyclase: I303_103490 (28967212).
2) Prephytoene diphosphate <=> 15-cis-Phytoene. Prephytoene diphosphate <=> Diphosphate + 15-cis-Phytoene (R04218, EC 2.5.1.32). Catalysed by 15-cis-phytoene synthase / lycopene beta-cyclase: I303_103490.
3) 15-cis-Phytoene <=> 15,9'-dicis-Phytofluene. Reaction R09653. No gene is listed for this step.
4) 15,9'-dicis-Phytofluene <=> 9,15,9'-tricis-zeta-Carotene. Reaction R09654. No gene is listed for this step.
5) 9,15,9'-tricis-zeta-Carotene <=> 9,9'-dicis-zeta-Carotene. Reaction R09655. No gene is listed for this step.
6) 9,9'-dicis-zeta-Carotene <=> 7,9,9'-tricis-Neurosporene. Reaction R09656. No gene is listed for this step.
7) 7,9,9'-tricis-Neurosporene <=> 7,9,7',9'-tetracis-Lycopene. Reaction R09658. No gene is listed for this step.
8) 7,9,7',9'-tetracis-Lycopene <=> Lycopene. Reaction R07512. No gene is listed for this step.
9) From the product of step 2: 15-cis-Phytoene <=> all-trans-Phytofluene. 15-cis-Phytoene + Acceptor <=> all-trans-Phytofluene + Reduced acceptor (R09692, EC 1.3.99.30). Catalysed by phytoene desaturase (3,4-didehydrolycopene-forming): I303_105674 (28969395).
10) all-trans-Phytofluene <=> all-trans-zeta-Carotene. all-trans-Phytofluene + Acceptor <=> all-trans-zeta-Carotene + Reduced acceptor (R04787, EC 1.3.99.30). Catalysed by phytoene desaturase (3,4-didehydrolycopene-forming): I303_105674.
11) all-trans-zeta-Carotene <=> all-trans-Neurosporene. all-trans-zeta-Carotene + Reduced acceptor + Oxygen <=> all-trans-Neurosporene + 2 H2O + Acceptor (R04798, EC 1.3.99.30). Catalysed by phytoene desaturase (3,4-didehydrolycopene-forming): I303_105674.
12) all-trans-Neurosporene <=> Lycopene. all-trans-Neurosporene + Reduced acceptor + Oxygen <=> Lycopene + Acceptor + 2 H2O (R04800, EC 1.3.99.30). Catalysed by phytoene desaturase (3,4-didehydrolycopene-forming): I303_105674.

Leucine biosynthesis, 2-oxoisovalerate => 2-oxoisocaproate (module M00432, complete in this genome):
1) 3-Methyl-2-oxobutanoic acid + Acetyl-CoA <=> alpha-Isopropylmalate. alpha-Isopropylmalate + CoA <=> Acetyl-CoA + 3-Methyl-2-oxobutanoic acid + H2O (R01213, EC 2.3.3.13). Catalysed by 2-isopropylmalate synthase: I303_102475 (28966189).
2) alpha-Isopropylmalate <=> (2R,3S)-3-Isopropylmalate. alpha-Isopropylmalate <=> 2-Isopropylmaleate + H2O (R03968, EC 4.2.1.33). Catalysed by 3-isopropylmalate dehydratase: I303_104427 (28968293). Then: (2R,3S)-3-Isopropylmalate <=> 2-Isopropylmaleate + H2O (R04001, EC 4.2.1.33). Catalysed by 3-isopropylmalate dehydratase: I303_104427.
3) (2R,3S)-3-Isopropylmalate => 4-Methyl-2-oxopentanoate. (2R,3S)-3-Isopropylmalate + NAD+ <=> (2S)-2-Isopropyl-3-oxosuccinate + NADH + H+ (R04426, EC 1.1.1.85). Catalysed by 3-isopropylmalate dehydrogenase: I303_100186 (28963887). Then: 4-Methyl-2-oxopentanoate + CO2 <=> (2S)-2-Isopropyl-3-oxosuccinate (R01652). Non-enzymatic.

C10-C20 isoprenoid biosynthesis, non-plant eukaryotes (module M00367, complete in this genome):
1) Dimethylallyl diphosphate + Isopentenyl diphosphate <=> Geranyl diphosphate. Dimethylallyl diphosphate + Isopentenyl diphosphate <=> Diphosphate + Geranyl diphosphate (R01658, EC 2.5.1.1). Catalysed by farnesyl diphosphate synthase: I303_105765 (28969486); geranylgeranyl diphosphate synthase, type III: I303_104071 (28967789).
2) Geranyl diphosphate + Isopentenyl diphosphate <=> trans,trans-Farnesyl diphosphate. Geranyl diphosphate + Isopentenyl diphosphate <=> Diphosphate + trans,trans-Farnesyl diphosphate (R02003, EC 2.5.1.10). Catalysed by farnesyl diphosphate synthase: I303_105765; geranylgeranyl diphosphate synthase, type III: I303_104071.
3) trans,trans-Farnesyl diphosphate + Isopentenyl diphosphate <=> Geranylgeranyl diphosphate. trans,trans-Farnesyl diphosphate + Isopentenyl diphosphate <=> Diphosphate + Geranylgeranyl diphosphate (R02061, EC 2.5.1.29). Catalysed by geranylgeranyl diphosphate synthase, type III: I303_104071.

Heme biosynthesis, plants and bacteria, glutamate => heme (module M00121, partly present):
1) L-Glutamate <=> L-Glutamyl-tRNA(Glu). tRNA(Glu) + L-Glutamate + ATP <=> L-Glutamyl-tRNA(Glu) + Diphosphate + AMP (R05578, EC 6.1.1.17). Catalysed by glutamyl-tRNA synthetase: I303_100768 (28964469), I303_106509 (28971932).
2) L-Glutamyl-tRNA(Glu) <=> (S)-4-Amino-5-oxopentanoate. Reaction R04109. No gene is listed for this step.
3) (S)-4-Amino-5-oxopentanoate <=> 5-Aminolevulinate. 5-Aminolevulinate <=> (S)-4-Amino-5-oxopentanoate (R02272, EC 5.4.3.8). Catalysed by glutamate-1-semialdehyde 2,1-aminomutase: I303_106380 (28972062).
4) 5-Aminolevulinate <=> Porphobilinogen. Reaction R00036 (I303_104700), as in step 2 of module M00868.
5) Porphobilinogen <=> Hydroxymethylbilane. Reaction R00084 (I303_101226), as in step 3 of module M00868.
6) Hydroxymethylbilane <=> Uroporphyrinogen III. Reaction R03165 (I303_100364), as in step 4 of module M00868.
7) Uroporphyrinogen III <=> Coproporphyrinogen III. Reaction R03197 (I303_104025), as in step 5 of module M00868.
8) Coproporphyrinogen III <=> Protoporphyrinogen IX. Reaction R03220 (I303_108230), as in step 6 of module M00868.
9) Protoporphyrinogen IX <=> Protoporphyrin. Reaction R03222 (I303_107432), as in step 7 of module M00868.
10) Protoporphyrin <=> Heme. Reaction R00310 (I303_106471), as in step 8 of module M00868.

Photorespiration (module M00532, partly present):
1) D-Ribulose 1,5-bisphosphate <=> 2-Phosphoglycolate + 3-Phospho-D-glycerate. Reaction R03140. No gene is listed for this step.
2) 2-Phosphoglycolate <=> Glycolate. Reaction R01334. No gene is listed for this step.
3) Glycolate + Oxygen <=> Glyoxylate + Hydrogen peroxide (R00475, EC 1.1.3.15). Catalysed by (S)-2-hydroxy-acid oxidase: I303_108691 (28970683), I303_106367 (28972075), I303_106875 (28972184).
4) Hydrogen peroxide <=> Oxygen. 2 Hydrogen peroxide <=> Oxygen + 2 H2O (R00009, EC 1.11.1.6). Catalysed by catalase: I303_102653 (28966366), I303_103337 (28967059).
5) From the product of step 3: Glyoxylate + L-Glutamate <=> 2-Oxoglutarate + Glycine. Glycine + 2-Oxoglutarate <=> Glyoxylate + L-Glutamate (R00372, EC 2.6.1.44). Catalysed by alanine-glyoxylate transaminase / serine-glyoxylate transaminase / serine-pyruvate transaminase: I303_104774 (28967944).
  Alternative to step 5: Glyoxylate => Glycine. L-Alanine + Glyoxylate <=> Pyruvate + Glycine (R00369, EC 2.6.1.44). Catalysed by alanine-glyoxylate transaminase / serine-glyoxylate transaminase / serine-pyruvate transaminase: I303_104774.
6) Glycine <=> L-Serine. 5,10-Methylenetetrahydrofolate + Glycine + H2O <=> Tetrahydrofolate + L-Serine (R00945, EC 2.1.2.1). Catalysed by glycine hydroxymethyltransferase: I303_101826 (28965737).
7) L-Serine + Glyoxylate <=> Hydroxypyruvate + Glycine (R00588, EC 2.6.1.45). Catalysed by alanine-glyoxylate transaminase / serine-glyoxylate transaminase / serine-pyruvate transaminase: I303_104774.
8) Hydroxypyruvate <=> D-Glycerate. D-Glycerate + NAD+ <=> Hydroxypyruvate + NADH + H+ (R01388, EC 1.1.1.26, 1.1.1.81). Catalysed by glyoxylate reductase: I303_107576 (28971285), I303_107872 (28971574); glyoxylate/hydroxypyruvate reductase: I303_101022 (28964725). Alternatively: D-Glycerate + NADP+ <=> Hydroxypyruvate + NADPH + H+ (R01392, EC 1.1.1.79, 1.1.1.81). Catalysed by glyoxylate/hydroxypyruvate reductase: I303_101022.
9) D-Glycerate <=> 3-Phospho-D-glycerate. ATP + D-Glycerate <=> ADP + 3-Phospho-D-glycerate (R01514, EC 2.7.1.31). Catalysed by D-glycerate 3-kinase: I303_102370 (28965189).
10) From the product of step 7: Glycine <=> Ammonia. Glycine + Tetrahydrofolate + NAD+ <=> 5,10-Methylenetetrahydrofolate + Ammonia + CO2 + NADH + H+ (R01221, EC 1.4.1.27). Catalysed by glycine cleavage system P protein (glycine dehydrogenase): I303_102793 (28966507); dihydrolipoyl dehydrogenase: I303_101753 (28965810); glycine cleavage system T protein (aminomethyltransferase): I303_100951 (28964654); glycine cleavage system H protein: I303_105501 (28968755).

Siroheme biosynthesis, glutamyl-tRNA => siroheme (module M00846, partly present):
1) L-Glutamyl-tRNA(Glu) <=> (S)-4-Amino-5-oxopentanoate. Reaction R04109. No gene is listed for this step.
2) (S)-4-Amino-5-oxopentanoate <=> 5-Aminolevulinate. Reaction R02272 (I303_106380), as in step 3 of module M00121.
3) 5-Aminolevulinate <=> Porphobilinogen. Reaction R00036 (I303_104700), as in step 2 of module M00868.
4) Porphobilinogen <=> Hydroxymethylbilane. Reaction R00084 (I303_101226), as in step 3 of module M00868.
5) Hydroxymethylbilane <=> Uroporphyrinogen III. Reaction R03165 (I303_100364), as in step 4 of module M00868.
6) Uroporphyrinogen III <=> Precorrin 2. 2 S-Adenosyl-L-methionine + Uroporphyrinogen III <=> 2 S-Adenosyl-L-homocysteine + Precorrin 2 (R03194, EC 2.1.1.107). Catalysed by uroporphyrin-III C-methyltransferase: I303_108712 (28970662).
7) Precorrin 2 <=> Sirohydrochlorin. Precorrin 2 + NAD+ <=> Sirohydrochlorin + NADH + H+ (R03947, EC 1.3.1.76). Catalysed by precorrin-2 dehydrogenase / sirohydrochlorin ferrochelatase: I303_106560 (28971882).
8) Sirohydrochlorin <=> Siroheme. Siroheme + 2 H+ <=> Fe2+ + Sirohydrochlorin (R02864, EC 4.99.1.4). Catalysed by precorrin-2 dehydrogenase / sirohydrochlorin ferrochelatase: I303_106560.

Riboflavin biosynthesis, plants and bacteria, GTP => riboflavin/FMN/FAD (module M00125, partly present):
1) GTP <=> 2,5-Diamino-6-(5-phospho-D-ribosylamino)pyrimidin-4(3H)-one. GTP + 4 H2O <=> Formate + 2,5-Diamino-6-(5-phospho-D-ribosylamino)pyrimidin-4(3H)-one + 2 Orthophosphate (R00425, EC 3.5.4.25). Catalysed by GTP cyclohydrolase II: I303_102786 (28966500).
2) 2,5-Diamino-6-(5-phospho-D-ribosylamino)pyrimidin-4(3H)-one <=> 5-Amino-6-(5'-phosphoribosylamino)uracil. Reaction R03459. No gene is listed for this step.
3) 5-Amino-6-(5'-phosphoribosylamino)uracil <=> 5-Amino-6-(5'-phospho-D-ribitylamino)uracil. Reaction R03458. No gene is listed for this step.
4) 5-Amino-6-(5'-phospho-D-ribitylamino)uracil <=> 5-Amino-6-(1-D-ribitylamino)uracil. Reaction R07280. No gene is listed for this step.
5) New starting compound: D-Ribulose 5-phosphate <=> L-3,4-Dihydroxybutan-2-one 4-phosphate. D-Ribulose 5-phosphate <=> L-3,4-Dihydroxybutan-2-one 4-phosphate + Formate (R07281, EC 4.1.99.12). Catalysed by 3,4-dihydroxy 2-butanone 4-phosphate synthase: I303_108221 (28971152).
6) 5-Amino-6-(1-D-ribitylamino)uracil + L-3,4-Dihydroxybutan-2-one 4-phosphate <=> 6,7-Dimethyl-8-(D-ribityl)lumazine. 5-Amino-6-(1-D-ribitylamino)uracil + L-3,4-Dihydroxybutan-2-one 4-phosphate <=> 6,7-Dimethyl-8-(D-ribityl)lumazine + 2 H2O + Orthophosphate (R04457, EC 2.5.1.78). Catalysed by 6,7-dimethyl-8-ribityllumazine synthase: I303_106689 (28972368).
7) 6,7-Dimethyl-8-(D-ribityl)lumazine <=> Riboflavin. 2 6,7-Dimethyl-8-(D-ribityl)lumazine <=> Riboflavin + 5-Amino-6-(1-D-ribitylamino)uracil (R00066, EC 2.5.1.9). Catalysed by riboflavin synthase: I303_103101 (28966820).
8) Riboflavin <=> FMN. ATP + Riboflavin <=> ADP + FMN (R00549, EC 2.7.1.26). Catalysed by riboflavin kinase: I303_103123 (28966842).
9) FMN <=> FAD. ATP + FMN <=> Diphosphate + FAD (R00161, EC 2.7.7.2). Catalysed by FAD synthetase: I303_100467 (28964166).

C5 isoprenoid biosynthesis, mevalonate pathway (module M00095, partly present):
1) Acetyl-CoA <=> Acetoacetyl-CoA. 2 Acetyl-CoA <=> CoA + Acetoacetyl-CoA (R00238, EC 2.3.1.16, 2.3.1.9). Catalysed by acetyl-CoA C-acetyltransferase: I303_103062 (28966781); acetyl-CoA acyltransferase 2: I303_100090 (28963789); acetyl-CoA acyltransferase 1: I303_100145 (28963844).
2) Acetoacetyl-CoA + Acetyl-CoA <=> (S)-3-Hydroxy-3-methylglutaryl-CoA. (S)-3-Hydroxy-3-methylglutaryl-CoA + CoA <=> Acetyl-CoA + H2O + Acetoacetyl-CoA (R01978, EC 2.3.3.10). Catalysed by hydroxymethylglutaryl-CoA synthase: I303_103286 (28967009).
3) (S)-3-Hydroxy-3-methylglutaryl-CoA <=> (R)-Mevalonate. (R)-Mevalonate + CoA + 2 NADP+ <=> (S)-3-Hydroxy-3-methylglutaryl-CoA + 2 NADPH + 2 H+ (R02082, EC 1.1.1.34). Catalysed by hydroxymethylglutaryl-CoA reductase (NADPH): I303_101502 (28966064).
4) (R)-Mevalonate <=> (R)-5-Phosphomevalonate. Reaction R02245. No gene is listed for this step.
5) (R)-5-Phosphomevalonate <=> (R)-5-Diphosphomevalonate. ATP + (R)-5-Phosphomevalonate <=> ADP + (R)-5-Diphosphomevalonate (R03245, EC 2.7.4.2). Catalysed by phosphomevalonate kinase: I303_107555 (28971264).
6) (R)-5-Diphosphomevalonate <=> Isopentenyl diphosphate. ATP + (R)-5-Diphosphomevalonate <=> ADP + Orthophosphate + Isopentenyl diphosphate + CO2 (R01121, EC 4.1.1.33). Catalysed by diphosphomevalonate decarboxylase: I303_105028 (28969225).
7) Isopentenyl diphosphate <=> Dimethylallyl diphosphate (R01123, EC 5.3.3.2). Catalysed by isopentenyl-diphosphate Delta-isomerase: I303_104409 (28968311).

Ornithine-ammonia cycle (module M00978, partly present):
1) Ammonia <=> L-Glutamine. ATP + L-Glutamate + Ammonia <=> ADP + Orthophosphate + L-Glutamine (R00253, EC 6.3.1.2). Catalysed by glutamine synthetase: I303_100172 (28963872), I303_107970 (28971662).
